AGORA2 Escherichia coli KTE87: Biotin metabolism
Organism: Escherichia coli KTE87
19 reactions and 12 genes.

1. 8-amino-7-oxononanoate synthase, EC 2.3.1.47
   L-alanine + proton + Pimeloyl-CoA <=> 8-Amino-7-oxononanoate + Carbon dioxide + Coenzyme A  (cytosol)

2. adenosylmethionine-8-amino-7-oxononanoate transaminase, EC 2.6.1.62
   8-Amino-7-oxononanoate + S-Adenosyl-L-methionine <=> S-Adenosyl-4-methylthio-2-oxobutanoate + 7,8-Diaminononanoate  (cytosol)
   Genes: 1182692.3.1302.peg

3. dethiobiotin synthase, EC 6.3.3.3
   ATP + Carbon dioxide + 7,8-Diaminononanoate => ADP + Dethiobiotin + 3 proton + hydrogenphosphate  (cytosol)
   Genes: 1182692.3.1306.peg or 1182692.3.2134.peg

4. Biotin synthase, EC 2.8.1.6
   S-Adenosyl-L-methionine + Dethiobiotin + Sulfur => Biotin + 5-Deoxyadenosine + proton + L-methionine  (cytosol)
   Genes: 1182692.3.1303.peg

5. Biotin-amide amidohydrolase
   Biotin amide + Water <=> Biotin + Ammonium  (cytosol)
   Genes: WP_001298411.1 or A1W7_RS01260

6. Biotin sulfoxide reductase, EC 1.-.-.-
   d-biotin d-sulfoxide + proton + Nicotinamide adenine dinucleotide - reduced => Biotin + Water + Nicotinamide adenine dinucleotide  (cytosol)
   Genes: A1W7_RS03570

7. Biotin sulfoxide reductase, EC 1.-.-.-
   d-biotin d-sulfoxide + proton + Nicotinamide adenine dinucleotide phosphate - reduced => Biotin + Water + Nicotinamide adenine dinucleotide phosphate  (cytosol)
   Genes: A1W7_RS03570

8. biotin-carboxyl-carrier-protein:carbon-dioxide ligase (ADP-forming)
   Holocarboxylase (biotin covalent bound to Lys residue of apoC) + ATP + Bicarbonate => ADP + Carboxybiotin-carboxyl-carrier protein + proton + hydrogenphosphate  (cytosol)
   Genes: (A1W7_RS05130 and A1W7_RS01155 and unknown gene and A1W7_RS05135) or WP_000815579.1

9. Biotinidase (Biotin), EC 3.5.1.12
   Biocytin + Water => Biotin + L-lysine  (cytosol)
   Genes: A1W7_RS01260 or WP_001298411.1

10. Malonyl-CoA methyltransferase BioC, EC 2.1.1.197
   S-Adenosyl-L-methionine + Malonyl-CoA => S-Adenosyl-L-homocysteine + Malonyl-CoA methyl ester  (cytosol)

11. Malonyl-CoA condensation catalyzed by FabH
   proton + Malonyl-[acyl-carrier protein] + Malonyl-CoA methyl ester => 3-ketoglutaryl-ACP methyl ester + Carbon dioxide + Coenzyme A  (cytosol)

12. 3-ketoacyl-ACP-reductase (FabG)
   3-ketoglutaryl-ACP methyl ester + proton + Nicotinamide adenine dinucleotide phosphate - reduced => 3-hydroxyglutaryl-ACP methyl ester + Nicotinamide adenine dinucleotide phosphate  (cytosol)

13. 3-hydroxyacyl-ACP-dehydratase (FabZ)
   3-hydroxyglutaryl-ACP methyl ester => Enoylglutaryl-ACP methyl ester + Water  (cytosol)

14. Enoyl-ACP-reductase (FabI)
   Enoylglutaryl-ACP methyl ester + proton + Nicotinamide adenine dinucleotide phosphate - reduced => Glutaryl-ACP methyl ester + Nicotinamide adenine dinucleotide phosphate  (cytosol)

15. Glutaryl-ACP condensation catalyzed by FabB or FabF
   Glutaryl-ACP methyl ester + proton + Malonyl-[acyl-carrier protein] => 3-ketopimeloyl-ACP methyl ester + acyl carrier protein + Carbon dioxide  (cytosol)

16. 3-ketoacyl-ACP-reductase (FabG)
   3-ketopimeloyl-ACP methyl ester + proton + Nicotinamide adenine dinucleotide phosphate - reduced => 3-hydroxypimeloyl-ACP methyl ester + Nicotinamide adenine dinucleotide phosphate  (cytosol)

17. 3-hydroxyacyl-ACP-dehydratase (FabZ)
   3-hydroxypimeloyl-ACP methyl ester => Enoylpimeloyl-ACP methyl ester + Water  (cytosol)

18. Enoyl-ACP-reductase (FabI)
   Enoylpimeloyl-ACP methyl ester + proton + Nicotinamide adenine dinucleotide phosphate - reduced => Nicotinamide adenine dinucleotide phosphate + Pimeloyl-ACP methyl ester  (cytosol)

19. Cleavage of ester from pimeloyl-ACP methyl ester (BioH), EC 3.1.1.85
   Water + Pimeloyl-ACP methyl ester => proton + methanol + Pimeloyl-ACP  (cytosol)
   Genes: 1182692.3.4202_4.peg